A KEGG organism pathway
Organism: Oceanimonas sp. AH20CE76 (Prokaryotes > Bacteria > other Gammaproteobacteria > Oceanimonas)
Projected from a reference pathway through KEGG orthologs, so not all of it need apply to this organism.
Only part of this genome's gene assignments is listed here.

Interactions and regulation (reference wiring, genes placed by orthology):
Orthophosphate is linked to phoR (relation type not given).
phoR activates phoB by phosphorylation.
csrA induces expression of barA.
Ubiquinone/Menaquinone/2-Demethylmenaquinone inhibits arcB.
glnD activates glnB.
glnB activates glnL.
glnL activates glnG by phosphorylation.
Nitrogen is linked to glnL (relation type not given).
Pyruvate activates N2M06_02750 [btsS].
N2M06_02750 [btsS] activates btsR by phosphorylation.

Genes:
frdA (N2M06_12350): succinate dehydrogenase flavoprotein subunit [K00244; EC 1.3.5.1]
frdD (N2M06_12335): succinate dehydrogenase subunit D [K00247]
ccoP (N2M06_07785): cytochrome c oxidase cbb3-type subunit III [K00406]
N2M06_03390: acetyl-CoA C-acyltransferase [K00626; EC 2.3.1.9]
glnD (N2M06_10740): [protein-PII] uridylyltransferase [K00990; EC 2.7.7.59]
flgM (N2M06_04315): negative regulator of flagellin synthesis FlgM [K02398]
flgM (N2M06_04760): negative regulator of flagellin synthesis FlgM [K02398]
motA (N2M06_04425): flagellar motor stator protein MotA [K02556]
N2M06_05115: flagellar motor protein [K02556]
N2M06_05110: chemotaxis response regulator protein-glutamate methylesterase [K03412; EC 3.1.1.61, 3.5.1.44]
torC (N2M06_06380): trimethylamine-N-oxide reductase (cytochrome c), cytochrome c-type subunit TorC [K03532]
csrA (N2M06_03545): carbon storage regulator [K03563]
glnB (N2M06_13280): nitrogen regulatory protein P-II 1 [K04751]
uraH (N2M06_02695): 5-hydroxyisourate hydrolase [K07127; EC 3.5.2.17]
uraH (N2M06_13020): 5-hydroxyisourate hydrolase [K07127; EC 3.5.2.17]
phoR (N2M06_11050): two-component system, OmpR family, phosphate regulon sensor histidine kinase PhoR [K07636; EC 2.7.13.3]
arcB (N2M06_14590): two-component system, OmpR family, aerobic respiration control sensor histidine kinase ArcB [K07648; EC 2.7.13.3]
phoB (N2M06_11055): two-component system, OmpR family, phosphate regulon response regulator PhoB [K07657]
barA (N2M06_13700): two-component system, NarL family, sensor histidine kinase BarA [K07678; EC 2.7.13.3]
glnL (N2M06_00710): two-component system, NtrC family, nitrogen regulation sensor histidine kinase GlnL [K07708; EC 2.7.13.3]
glnG (N2M06_00705): two-component system, NtrC family, nitrogen regulation response regulator GlnG [K07712]
crp (N2M06_12810): CRP/FNR family transcriptional regulator, cyclic AMP receptor protein [K10914]
N2M06_02640: TRAP transporter large permease [K11690]
tolC (N2M06_03005): outer membrane protein [K12340]
N2M06_02750: sensor histidine kinase [K27882; EC 2.7.13.3]
btsR (N2M06_02745): two-component system, LytTR family, low-concentration pyruvate response regulator [K27883]

Name of this pathway: Two-component system - Oceanimonas sp. AH20CE76
KEGG pathway ocj02020
Class: Environmental Information Processing > Signal transduction

Two-component signal transduction systems enable bacteria to sense, respond, and adapt to changes in their environment or in their intracellular state. Each two-component system consists of a sensor protein-histidine kinase (HK) and a response regulator (RR). In the prototypical two-component pathway, the sensor HK phosphorylates its own conserved His residue in response to a signal(s) in the environment. Subsequently, the phosphoryl group of HK is transferred onto a specific Asp residue on the RR. The activated RR can then effect changes in cellular physiology, often by regulating gene expression. Two-component pathways thus often enable cells to sense and respond to stimuli by inducing changes in transcription.
